Cardiolipin Biosynthesis CL(8:0/11:0/a-13:0/a-15:0) (SMP0227734)

Organism: Homo sapiens
Category: Metabolite Pathway / Metabolic

Summary
Cardiolipin (CL) is an important component of the inner mitochondrial membrane where it constitutes about 20% of the total lipid composition. It is essential for the optimal function of numerous enzymes that are involved in mitochondrial energy metabolism (Wikipedia). Cardiolipin biosynthesis occurs mainly in the mitochondria, but there also exists an alternative synthesis route for CDP-diacylglycerol that takes place in the endoplasmic reticulum. This second route may supplement this pathway. All membrane-localized enzymes are coloured dark green in the image. First, dihydroxyacetone phosphate (or glycerone phosphate) from glycolysis is used by the cytosolic enzyme glycerol-3-phosphate dehydrogenase [NAD(+)] to synthesize sn-glycerol 3-phosphate. Second, the mitochondrial outer membrane enzyme glycerol-3-phosphate acyltransferase esterifies an acyl-group to the sn-1 position of sn-glycerol 3-phosphate to form 1-acyl-sn-glycerol 3-phosphate (lysophosphatidic acid or LPA). Third, the enzyme 1-acyl-sn-glycerol-3-phosphate acyltransferase converts LPA into phosphatidic acid (PA or 1,2-diacyl-sn-glycerol 3-phosphate) by esterifying an acyl-group to the sn-2 position of the glycerol backbone. PA is then transferred to the inner mitochondrial membrane to continue cardiolipin synthesis. Fourth, magnesium-dependent phosphatidate cytidylyltransferase catalyzes the conversion of PA into CDP-diacylglycerol. Fifth, CDP-diacylglycerol--glycerol-3-phosphate 3-phosphatidyltransferase synthesizes phosphatidylglycerophosphate (PGP). Sixth, phosphatidylglycerophosphatase and protein-tyrosine phosphatase dephosphorylates PGP to form phosphatidylglycerol (PG). Last, cardiolipin synthase catalyzes the synthesis of cardiolipin by transferring a phosphatidyl group from a second CDP-diacylglycerol to PG. It requires a divalent metal cation cofactor.

Reactions among these elements
1. Dihydroxyacetone phosphate + NADH => Glycerol 3-phosphate + NAD; catalysed by Glycerol-3-phosphate dehydrogenase [NAD(+)], cytoplasmic (GPD1)
2. Octanoyl-CoA + Glycerol 3-phosphate => Coenzyme A + LysoPA(8:0/0:0); catalysed by Glycerol-3-phosphate acyltransferase (GPAM)

Proteins
Glycerol-3-phosphate dehydrogenase [NAD(+)], cytoplasmic (GPD1, P21695); 1-Acyl-sn-glycerol-3-phosphate acyltransferase epsilon (AGPAT5, Q9NUQ2); Phosphatidate cytidylyltransferase 2 (CDS2, O95674); CDP-diacylglycerol--glycerol-3-phosphate 3-phosphatidyltransferase, mitochondrial (PGS1, Q32NB8); Phosphatidylglycerophosphatase and protein-tyrosine phosphatase 1 (PTPMT1, Q8WUK0); Cardiolipin synthase (CRLS1, Q9UJA2); Glycerol-3-phosphate acyltransferase

Genes in the diagram
GPAM

Metabolites
CDP-DG(a-13:0/a-15:0); Coenzyme A; Cytidine monophosphate; Cytidine triphosphate; Dihydroxyacetone phosphate; Glycerol 3-phosphate; Hydrogen Ion; LysoPA(8:0/0:0); NAD; NADH; Octanoyl-CoA; PG(16:0/16:0); Phosphate; Pyrophosphate; Undecanoyl-CoA; Water

References
PMID 16678169, PMID 21173190, PMID 22409430, PMID 16460752, PMID 24549054, PMID 7772607, PMID 14702039, PMID 17974005